# Sphingolipid metabolism - Xylella fastidiosa Temecula1
KEGG pathway xft00600
Organism: Xylella fastidiosa Temecula1 (Prokaryotes > Bacteria > other Gammaproteobacteria > Xylella)
Genes are placed on KEGG's reference pathway by orthology. The organism may not use every step.
Class: Metabolism > Lipid metabolism

Reactions:
- Gangliotriaosylceramide-II3 sulfate => Lactosylceramide sulfate. Gangliotriaosylceramide-II3 sulfate + H2O <=> Lactosylceramide sulfate + N-Acetyl-D-galactosamine (R12963, EC 3.2.1.52). Catalysed by hexosaminidase: nahA (PD_1827).
- Globoside => alpha-D-Galactosyl-(1->4)-beta-D-galactosyl-(1->4)-beta-D-glucosyl-(1<->1)-ceramide. alpha-D-Galactosyl-(1->4)-beta-D-galactosyl-(1->4)-beta-D-glucosyl-(1<->1)-ceramide + N-Acetyl-D-galactosamine <=> Globoside + H2O (R04184, EC 3.2.1.52). Catalysed by hexosaminidase: nahA.
- N-Acetyl-D-galactosaminyl-(N-acetylneuraminyl)-D-galactosyl-D-glucosylceramide => GM3. N-Acetyl-D-galactosaminyl-(N-acetylneuraminyl)-D-galactosyl-D-glucosylceramide + H2O <=> GM3 + N-Acetyl-D-galactosamine (R04586, EC 3.2.1.52). Catalysed by hexosaminidase: nahA.
- GA2 => Lactosylceramide. GA2 + H2O <=> Lactosylceramide + N-Acetyl-D-galactosamine (R03492, EC 3.2.1.52). Catalysed by hexosaminidase: nahA.
